Alternate Carbon in Pseudomonas putida KT2440
Subsystem of lb-wt_transition_phaseContext_Model (extrevaro/e-merlin), a genome-scale metabolic model of Pseudomonas putida KT2440. It holds 5 reactions and 4 genes.
The model file names no subsystems; reactions are grouped by the subsystem or pathway that their identifiers have in BiGG, VMH, KEGG or MetaCyc, so a group may be only a fragment of its pathway.

1. Trans-aconitate methyltransferase (ACONMT), EC 2.1.1.144
   Trans-Aconitate + S-Adenosyl-L-methionine → E-3-carboxy-2-pentenedioate 6-methyl ester + S-Adenosyl-L-homocysteine  (cytosol)
   Genes: PP_2545

2. Manose epimerase (MANE)
   D-Mannose ⇌ D-Glucose  (cytosol)
   Genes: PP_1014

3. 1,3-propanediol dehydrogenase (13PPDH2_1)
   H+ + L-Lactaldehyde + NADPH ⇌ NADP+ + 1,3-Propanediol  (cytosol)
   Genes: PP_2492

4. Aldehyde dehydrogenase (propanal, NADP) (ALDD3y_copy2)
   H2O + NADP+ + Propanal → 2 H+ + NADPH + Propionate (n-C3:0)  (cytosol)
   Genes: PP_2492

5. Ring 1 2 epoxyphenylacetyl CoA thioesterase (REPHACCOAT)
   H2O + Ring 1,2-epoxyphenylacetyl-CoA → CoA + Ring 1 2 epoxyphenylacetate  (cytosol)
   Genes: PP_3285

Genes: PP_2545, PP_1014, PP_2492, PP_3285